AGORA2 Staphylococcus aureus M1: Glutamate metabolism
Organism: Staphylococcus aureus M1
7 reactions and 8 genes.

- 1-Pyrroline-5-carboxylate + 2 Water + Nicotinamide adenine dinucleotide => L-glutamate + proton + Nicotinamide adenine dinucleotide - reduced in the cytosol. 1-pyrroline-5-carboxylate dehydrogenase (EC 1.5.1.12), encoded by BN843_RS13815.
- ATP + L-glutamate + Ammonium => ADP + L-glutamine + proton + hydrogenphosphate in the cytosol. Glutamine Synthetase (EC 6.3.1.2), encoded by 1305598.3.1201_18.peg.
- 2 L-glutamate + Nicotinamide adenine dinucleotide phosphate <=> 2-Oxoglutarate + L-glutamine + proton + Nicotinamide adenine dinucleotide phosphate - reduced in the cytosol. L-Glutamate:NADP+ oxidoreductase (transaminating) (EC 1.4.1.13), encoded by BN843_RS02370 and BN843_RS02375.
- 2-Oxoglutarate + D-alanine <=> D-Glutamate + Pyruvate in the cytosol. D-alanine transaminase (EC 2.6.1.21), encoded by BN843_RS09255.
- D-Glutamate <=> L-glutamate in the cytosol. glutamate racemase (EC 5.1.1.3), encoded by 1305598.3.1039.peg.
- 2-Oxoglutarate + L-glutamine + proton + Nicotinamide adenine dinucleotide - reduced => 2 L-glutamate + Nicotinamide adenine dinucleotide in the cytosol. glutamate synthase (NADH2) (EC 1.4.1.13), encoded by 1305598.3.453_1.peg or 1305598.3.454_2.peg.
- L-Glutamate 5-semialdehyde + Water + Nicotinamide adenine dinucleotide => L-glutamate + 2 proton + Nicotinamide adenine dinucleotide - reduced in the cytosol. 1-pyrroline-5-carboxylate dehydrogenase (EC 1.5.1.12), encoded by BN843_RS13815.

Genes: BN843_RS09255, 1305598.3.1201_18.peg, BN843_RS02370, BN843_RS02375, 1305598.3.1039.peg, 1305598.3.453_1.peg, 1305598.3.454_2.peg, BN843_RS13815